Pathway: Metabolic pathways - Streptomyces calvus (part 7 of 9)
KEGG pathway sast01100
Organism: Streptomyces calvus (Prokaryotes > Bacteria > Actinomycetota > Streptomyces)
Projected from a reference pathway through KEGG orthologs, so not all of it need apply to this organism.

Further reactions
(S)-Methylmalonate semialdehyde <=> L-3-Aminoisobutanoate. L-3-Aminoisobutanoate + 2-Oxoglutarate <=> (S)-Methylmalonate semialdehyde + L-Glutamate (R04188, EC 2.6.1.22). Catalysed by 4-aminobutyrate aminotransferase / (S)-3-amino-2-methylpropionate transaminase / 5-aminovalerate transaminase: gabT.
2-Methylpropanoyl-CoA <=> [Dihydrolipoyllysine-residue (2-methylpropanoyl)transferase] S-(2-methylpropanoyl)dihydrolipoyllysine. 2-Methylpropanoyl-CoA + Enzyme N6-(dihydrolipoyl)lysine <=> CoA + [Dihydrolipoyllysine-residue (2-methylpropanoyl)transferase] S-(2-methylpropanoyl)dihydrolipoyllysine (R02662, EC 2.3.1.168). Catalysed by 2-oxoisovalerate dehydrogenase E2 component (dihydrolipoyl transacylase): CD934_15400, CD934_15465.
Phenylpyruvate <=> 2-Hydroxyphenylacetate. Phenylpyruvate + Oxygen <=> 2-Hydroxyphenylacetate + CO2 (R01372, EC 1.13.11.27). Catalysed by 4-hydroxyphenylpyruvate dioxygenase: hppD.
2-Phenylacetamide <=> Phenylacetic acid. 2-Phenylacetamide + H2O <=> Phenylacetic acid + Ammonia (R02540, EC 3.5.1.4). Catalysed by amidase: CD934_07440, CD934_18220.
Maleylpyruvate <=> 3-Fumarylpyruvate (R03868, EC 5.2.1.4). Catalysed by maleylpyruvate isomerase: CD934_25815.
L-Phenylalanine <=> 2-Phenylacetamide. L-Phenylalanine + Oxygen <=> 2-Phenylacetamide + CO2 (R00698, EC 1.11.1.21). Catalysed by catalase-peroxidase: katG (CD934_01350).
L-Tyrosine + 3,4-Dihydroxy-L-phenylalanine <=> Dopaquinone. 3,4-Dihydroxy-L-phenylalanine + L-Tyrosine + Oxygen <=> Dopaquinone + 3,4-Dihydroxy-L-phenylalanine + H2O (R02078, EC 1.14.18.1). Catalysed by tyrosinase: CD934_21775.
Mandelonitrile <=> Prunasin. Prunasin + H2O <=> Mandelonitrile + D-Glucose (R02558, EC 3.2.1.21). Catalysed by beta-glucosidase: CD934_04060, CD934_08660; beta-glucosidase: CD934_00890, CD934_04020, CD934_21255, CD934_22655, CD934_32750.
Prunasin <=> Amygdalin. Prunasin + D-Glucose <=> Amygdalin + H2O (R02985, EC 3.2.1.21). Catalysed by beta-glucosidase: CD934_04060, CD934_08660; beta-glucosidase: CD934_00890, CD934_04020, CD934_21255, CD934_22655, CD934_32750.
Isoquercitrin <=> Rutin. Rutin + H2O <=> Isoquercitrin + beta-L-Rhamnose (R13063, EC 3.2.1.40). Catalysed by alpha-L-rhamnosidase: CD934_01315.
Quercetin <=> Isoquercitrin. Isoquercitrin + H2O <=> Quercetin + beta-D-Glucose (R13065, EC 3.2.1.21). Catalysed by beta-glucosidase: CD934_04060, CD934_08660; beta-glucosidase: CD934_00890, CD934_04020, CD934_21255, CD934_22655, CD934_32750.
4-Coumaryl alcohol <=> p-Hydroxyphenyl lignin (R04007, EC 1.11.1.21). Catalysed by catalase-peroxidase: katG.
Coniferyl alcohol <=> Guaiacyl lignin (R02596, EC 1.11.1.21). Catalysed by catalase-peroxidase: katG.
Sinapyl alcohol <=> Syringyl lignin (R03919, EC 1.11.1.21). Catalysed by catalase-peroxidase: katG.
Itaconate <=> Itaconyl-CoA. ATP + Itaconate + CoA <=> ADP + Orthophosphate + Itaconyl-CoA (R02404, EC 6.2.1.5). Catalysed by succinyl-CoA synthetase alpha subunit: CD934_04105, CD934_12650; succinyl-CoA synthetase beta subunit: CD934_04110, CD934_12655.
Itaconate <=> Itaconyl-CoA. Succinyl-CoA + Itaconate <=> Succinate + Itaconyl-CoA (R02407, EC 2.8.3.-). Catalysed by itaconate CoA-transferase: CD934_31600.
2-Deoxy-5-keto-D-gluconic acid 6-phosphate <=> 2-Deoxy-5-keto-D-gluconic acid. 2-Deoxy-5-keto-D-gluconic acid + ATP <=> 2-Deoxy-5-keto-D-gluconic acid 6-phosphate + ADP (R05661, EC 2.7.1.92). Catalysed by 5-dehydro-2-deoxygluconokinase: iolC (CD934_00590), iolC (CD934_02955), iolC (CD934_21640).
D-Fructose 6-phosphate <=> D-Fructose 1,6-bisphosphate. Diphosphate + D-Fructose 6-phosphate <=> Orthophosphate + D-Fructose 1,6-bisphosphate (R00764, EC 2.7.1.90). Catalysed by ATP-dependent phosphofructokinase / diphosphate-dependent phosphofructokinase: CD934_09985, CD934_29635.
GTP <=> Guanosine 3'-diphosphate 5'-triphosphate. ATP + GTP <=> AMP + Guanosine 3'-diphosphate 5'-triphosphate (R00429, EC 2.7.6.5). Catalysed by GTP diphosphokinase / guanosine-3',5'-bis(diphosphate) 3'-diphosphatase: CD934_08105, CD934_28210.
Guanosine 3'-diphosphate 5'-triphosphate <=> Guanosine 3',5'-bis(diphosphate). Guanosine 3'-diphosphate 5'-triphosphate + H2O <=> Guanosine 3',5'-bis(diphosphate) + Orthophosphate (R03409, EC 3.6.1.11, 3.6.1.40). Catalysed by exopolyphosphatase / guanosine-5'-triphosphate,3'-diphosphate pyrophosphatase: CD934_17140, CD934_19870, CD934_32050.
Guanosine 3',5'-bis(diphosphate) <=> GDP. Guanosine 3',5'-bis(diphosphate) + H2O <=> GDP + Diphosphate (R00336, EC 3.1.7.2). Catalysed by GTP diphosphokinase / guanosine-3',5'-bis(diphosphate) 3'-diphosphatase: CD934_08105, CD934_28210.
GDP <=> GTP. GTP + Pyruvate <=> GDP + Phosphoenolpyruvate (R00430, EC 2.7.1.40). Catalysed by pyruvate kinase: pyk.
GTP <=> 3',5'-Cyclic GMP. GTP <=> 3',5'-Cyclic GMP + Diphosphate (R00434, EC 4.6.1.1). Catalysed by adenylate cyclase: CD934_12100.
Guanine <=> GMP. GMP + Diphosphate <=> Guanine + 5-Phospho-alpha-D-ribose 1-diphosphate (R01229, EC 2.4.2.8). Catalysed by hypoxanthine phosphoribosyltransferase: hpt (CD934_16890).
Xanthine <=> Xanthosine 5'-phosphate. Xanthosine 5'-phosphate + Diphosphate <=> Xanthine + 5-Phospho-alpha-D-ribose 1-diphosphate (R02142, EC 2.4.2.8). Catalysed by hypoxanthine phosphoribosyltransferase: hpt.
Xanthosine 5'-phosphate <=> Xanthosine. Xanthosine 5'-phosphate + H2O <=> Xanthosine + Orthophosphate (R02719, EC 3.1.3.5). Catalysed by 5'-nucleotidase: CD934_13905; 5'-nucleotidase: CD934_21060.
Xanthosine <=> Xanthine. Xanthosine + Orthophosphate <=> Xanthine + alpha-D-Ribose 1-phosphate (R02297, EC 2.4.2.1). Catalysed by purine-nucleoside phosphorylase: CD934_12155.
dGTP <=> dGMP. dGTP + H2O <=> dGMP + Diphosphate (R01855, EC 3.6.1.-). Catalysed by XTP/dITP diphosphohydrolase: rdgB (CD934_20855).
dGTP <=> Deoxyguanosine. dGTP + H2O <=> Deoxyguanosine + Triphosphate (R01856, EC 3.1.5.1). Catalysed by dGTPase: CD934_22880.
Deoxyguanosine <=> dGMP. dGMP + H2O <=> Deoxyguanosine + Orthophosphate (R01968, EC 3.1.3.5). Catalysed by 5'-nucleotidase: CD934_13905; 5'-nucleotidase: CD934_21060.
Deoxyguanosine <=> Guanine. Deoxyguanosine + Orthophosphate <=> Guanine + 2-Deoxy-D-ribose 1-phosphate (R01969, EC 2.4.2.1). Catalysed by purine-nucleoside phosphorylase: CD934_12155.
Tetrahydrofolate <=> 10-Formyltetrahydrofolate. 10-Formyltetrahydrofolate + H2O <=> Formate + Tetrahydrofolate (R00944, EC 3.5.1.10). Catalysed by formyltetrahydrofolate deformylase: purU (CD934_18960).
Folinic acid <=> 5,10-Methenyltetrahydrofolate. ATP + Folinic acid + H+ <=> ADP + Orthophosphate + 5,10-Methenyltetrahydrofolate (R02301, EC 6.3.3.2). Catalysed by 5-formyltetrahydrofolate cyclo-ligase: CD934_19425.
Tetrahydrofolate <=> 10-Formyltetrahydrofolate. L-Methionyl-tRNA + 10-Formyltetrahydrofolate <=> Tetrahydrofolate + N-Formylmethionyl-tRNA (R03940, EC 2.1.2.9). Catalysed by methionyl-tRNA formyltransferase: CD934_01235, CD934_28400.
Tetrahydrofolate <=> 5,10-Methenyltetrahydrofolate. 5'-Phosphoribosylglycinamide + 5,10-Methenyltetrahydrofolate + H2O <=> 5'-Phosphoribosyl-N-formylglycinamide + Tetrahydrofolate (R04326, EC 2.1.2.2). Catalysed by phosphoribosylglycinamide formyltransferase 1: CD934_12630.
Thiosulfate <=> Sulfite. Thiosulfate + Cyanide ion <=> Sulfite + Thiocyanate (R01931, EC 2.8.1.1). Catalysed by thiosulfate/3-mercaptopyruvate sulfurtransferase: CD934_07840, CD934_13825.
Adenylyl sulfate <=> P1,P4-Bis(5'-adenosyl)tetraphosphate. Adenylyl sulfate + ATP <=> Sulfate + P1,P4-Bis(5'-adenosyl)tetraphosphate (R01618, EC 2.7.7.53). Catalysed by ATP adenylyltransferase: CD934_28120.
AMP <=> Adenosine. ATP + Adenosine <=> ADP + AMP (R00185, EC 2.7.1.20). Catalysed by adenosine kinase: CD934_24700.
Adenosine <=> Adenine. Adenosine + Orthophosphate <=> Adenine + alpha-D-Ribose 1-phosphate (R01561, EC 2.4.2.1). Catalysed by purine-nucleoside phosphorylase: CD934_12155; purine-nucleoside/S-methyl-5'-thioadenosine phosphorylase / adenosine deaminase: CD934_25110.
AMP <=> Adenine. AMP + Diphosphate <=> Adenine + 5-Phospho-alpha-D-ribose 1-diphosphate (R00190, EC 2.4.2.7). Catalysed by adenine phosphoribosyltransferase: CD934_00860, CD934_28200.
P1,P4-Bis(5'-adenosyl)tetraphosphate <=> ADP. ADP + ATP <=> Orthophosphate + P1,P4-Bis(5'-adenosyl)tetraphosphate (R00126, EC 2.7.7.53). Catalysed by ATP adenylyltransferase: CD934_28120.
ATP <=> 3',5'-Cyclic AMP. ATP <=> 3',5'-Cyclic AMP + Diphosphate (R00089, EC 4.6.1.1). Catalysed by adenylate cyclase: CD934_12100.
dATP <=> dADP. dATP + Pyruvate <=> dADP + Phosphoenolpyruvate (R01138, EC 2.7.1.40). Catalysed by pyruvate kinase: pyk.
dADP <=> dAMP. ATP + dAMP <=> ADP + dADP (R01547, EC 2.7.4.3). Catalysed by adenylate kinase: CD934_18675.
dAMP <=> Deoxyadenosine. dAMP + H2O <=> Deoxyadenosine + Orthophosphate (R02088, EC 3.1.3.5). Catalysed by 5'-nucleotidase: CD934_13905; 5'-nucleotidase: CD934_21060.
Deoxyadenosine <=> Deoxyinosine. Deoxyadenosine + H2O <=> Deoxyinosine + Ammonia (R02556, EC 3.5.4.4). Catalysed by adenosine deaminase: CD934_02245, CD934_12230, CD934_18415.
Deoxyadenosine <=> Adenine. Deoxyadenosine + Orthophosphate <=> Adenine + 2-Deoxy-D-ribose 1-phosphate (R02557, EC 2.4.2.1). Catalysed by purine-nucleoside phosphorylase: CD934_12155.
Dimethyl sulfone <=> Methanesulfonic acid. Dimethyl sulfone + 2 Reduced FMN + 2 Oxygen <=> Methanesulfonic acid + Formaldehyde + 2 FMN + 2 H2O (R10203, EC 1.14.14.35). Catalysed by dimethylsulfone monooxygenase: sfnG (CD934_02285).
Methanesulfonic acid <=> Sulfite. Methanesulfonic acid + Reduced FMN + Oxygen <=> FMN + Sulfite + H2O + Formaldehyde (R10206, EC 1.14.14.34, 1.14.14.5). Catalysed by FMN reductase: ssuE (CD934_02275), CD934_17480; alkanesulfonate monooxygenase: CD934_02265.
L-Methionine <=> Methanethiol. L-Methionine + H2O <=> Methanethiol + Ammonia + 2-Oxobutanoate (R00654, EC 4.4.1.11). Catalysed by methionine-gamma-lyase: CD934_29350.
Cob(I)yrinate a,c diamide <=> Adenosyl cobyrinate a,c diamide. Cob(I)yrinate a,c diamide + ATP <=> Adenosyl cobyrinate a,c diamide + Triphosphate (R05220, EC 2.5.1.17). Catalysed by cob(I)alamin adenosyltransferase: CD934_10195; cob(I)alamin adenosyltransferase: cobO.
1-(5'-Phosphoribosyl)-5-amino-4-imidazolecarboxamide <=> 5-Amino-4-imidazolecarboxyamide. 1-(5'-Phosphoribosyl)-5-amino-4-imidazolecarboxamide + Diphosphate <=> 5-Amino-4-imidazolecarboxyamide + 5-Phospho-alpha-D-ribose 1-diphosphate (R04378, EC 2.4.2.7). Catalysed by adenine phosphoribosyltransferase: CD934_00860, CD934_28200.
Hypoxanthine <=> Adenine. Adenine + H2O <=> Hypoxanthine + Ammonia (R01244, EC 3.5.4.2). Catalysed by adenine deaminase: CD934_22585.
Hypoxanthine <=> Deoxyinosine. Deoxyinosine + Orthophosphate <=> Hypoxanthine + 2-Deoxy-D-ribose 1-phosphate (R02748, EC 2.4.2.1). Catalysed by purine-nucleoside phosphorylase: CD934_12155.
IMP <=> Hypoxanthine. IMP + Diphosphate <=> Hypoxanthine + 5-Phospho-alpha-D-ribose 1-diphosphate (R01132, EC 2.4.2.8). Catalysed by hypoxanthine phosphoribosyltransferase: hpt.
IMP <=> GMP. IMP + Ammonia + NADP+ <=> GMP + NADPH + H+ (R01134, EC 1.7.1.7). Catalysed by GMP reductase: CD934_28430.
Dimethylallyl diphosphate <=> tRNA containing 6-isopentenyladenosine. Dimethylallyl diphosphate + tRNA adenine <=> Diphosphate + tRNA containing 6-isopentenyladenosine (R01122, EC 2.5.1.75). Catalysed by tRNA dimethylallyltransferase: CD934_08120.
3-Methyl-2-oxobutanoic acid <=> L-Valine. L-Valine + Pyruvate <=> 3-Methyl-2-oxobutanoic acid + L-Alanine (R01215, EC 2.6.1.66). Catalysed by alanine-synthesizing transaminase: CD934_05305, CD934_11830.
3-Methyl-2-oxobutanoic acid <=> L-Valine. L-Valine + H2O + NAD+ <=> 3-Methyl-2-oxobutanoic acid + Ammonia + NADH + H+ (R01434, EC 1.4.1.23). Catalysed by valine dehydrogenase (NAD+): CD934_14305.
3-Methyl-2-oxobutanoic acid <=> [Dihydrolipoyllysine-residue (2-methylpropanoyl)transferase] S-(2-methylpropanoyl)dihydrolipoyllysine. 3-Methyl-2-oxobutanoic acid + Enzyme N6-(lipoyl)lysine <=> [Dihydrolipoyllysine-residue (2-methylpropanoyl)transferase] S-(2-methylpropanoyl)dihydrolipoyllysine + CO2 (R01701, EC 1.2.4.4). Catalysed by 2-oxoisovalerate dehydrogenase E1 component subunit alpha: pdhA; 2-oxoisovalerate dehydrogenase E1 component subunit beta: CD934_15395, CD934_15460.
2-Oxobutanoate <=> 2-(alpha-Hydroxypropyl)thiamine diphosphate. 2-Oxobutanoate + Thiamin diphosphate <=> 2-(alpha-Hydroxypropyl)thiamine diphosphate + CO2 (R10996, EC 1.2.4.4). Catalysed by 2-oxoisovalerate dehydrogenase E1 component subunit alpha: pdhA; 2-oxoisovalerate dehydrogenase E1 component subunit beta: CD934_15395, CD934_15460.
2-(alpha-Hydroxypropyl)thiamine diphosphate <=> Enzyme N6-(S-propyldihydrolipoyl)lysine. 2-(alpha-Hydroxypropyl)thiamine diphosphate + Enzyme N6-(lipoyl)lysine <=> Enzyme N6-(S-propyldihydrolipoyl)lysine + Thiamin diphosphate (R10997, EC 1.2.4.4). Catalysed by 2-oxoisovalerate dehydrogenase E1 component subunit alpha: pdhA; 2-oxoisovalerate dehydrogenase E1 component subunit beta: CD934_15395, CD934_15460.
(S)-3-Methyl-2-oxopentanoic acid <=> [Dihydrolipoyllysine-residue (2-methylpropanoyl)transferase] S-(2-methylbutanoyl)dihydrolipoyllysine. (S)-3-Methyl-2-oxopentanoic acid + Enzyme N6-(lipoyl)lysine <=> [Dihydrolipoyllysine-residue (2-methylpropanoyl)transferase] S-(2-methylbutanoyl)dihydrolipoyllysine + CO2 (R04225, EC 1.2.4.4). Catalysed by 2-oxoisovalerate dehydrogenase E1 component subunit alpha: pdhA; 2-oxoisovalerate dehydrogenase E1 component subunit beta: CD934_15395, CD934_15460.
(S)-2-Methylbutanoyl-CoA <=> [Dihydrolipoyllysine-residue (2-methylpropanoyl)transferase] S-(2-methylbutanoyl)dihydrolipoyllysine. (S)-2-Methylbutanoyl-CoA + Enzyme N6-(dihydrolipoyl)lysine <=> CoA + [Dihydrolipoyllysine-residue (2-methylpropanoyl)transferase] S-(2-methylbutanoyl)dihydrolipoyllysine (R03174, EC 2.3.1.168). Catalysed by 2-oxoisovalerate dehydrogenase E2 component (dihydrolipoyl transacylase): CD934_15400, CD934_15465.
alpha-D-Glucose <=> D-Fructose (R00878, EC 5.3.1.5). Catalysed by xylose isomerase: xylA (CD934_29765).
D-Fructose <=> D-Fructose 6-phosphate. ATP + D-Fructose <=> ADP + D-Fructose 6-phosphate (R00760, EC 2.7.1.4). Catalysed by fructokinase: CD934_25825.
D-Fructose 1-phosphate <=> Glycerone phosphate. D-Fructose 1-phosphate <=> Glycerone phosphate + D-Glyceraldehyde (R02568, EC 4.1.2.13). Catalysed by fructose-bisphosphate aldolase, class II: CD934_16230, CD934_30300.
D-Fructose 1-phosphate <=> D-Fructose 1,6-bisphosphate. ATP + D-Fructose 1-phosphate <=> ADP + D-Fructose 1,6-bisphosphate (R13203, EC 2.7.1.56). Catalysed by 1-phosphofructokinase: pfkB (CD934_19355).
D-Fructose <=> D-Fructose 1-phosphate. Protein N(pi)-phospho-L-histidine + D-Fructose <=> Protein histidine + D-Fructose 1-phosphate (R03232, EC 2.7.1.202). Catalysed by fructose PTS system EIIBC or EIIC component: CD934_19365.
alpha-D-Glucose <=> beta-D-Glucose (R01602, EC 5.1.3.3). Catalysed by aldose 1-epimerase: CD934_16220, CD934_23190, CD934_23260.
beta-D-Glucose <=> beta-D-Glucose 6-phosphate. ATP + beta-D-Glucose <=> ADP + beta-D-Glucose 6-phosphate (R01600, EC 2.7.1.2). Catalysed by glucokinase: CD934_04975, CD934_05170, CD934_13360, CD934_24860, CD934_30160.
beta-D-Glucose <=> beta-D-Glucose 6-phosphate. Polyphosphate + beta-D-Glucose <=> Polyphosphate + beta-D-Glucose 6-phosphate (R02187, EC 2.7.1.63). Catalysed by polyphosphate glucokinase: CD934_11475.
alpha-D-Glucose 6-phosphate <=> alpha-D-Glucose. Protein N(pi)-phospho-L-histidine + D-Glucose <=> Protein histidine + alpha-D-Glucose 6-phosphate (R02738, EC 2.7.1.199). Catalysed by sugar PTS system EIIA component: CD934_28790.
CTP <=> CMP. CTP + H2O <=> CMP + Diphosphate (R00515, EC 3.6.1.-). Catalysed by nucleoside triphosphate pyrophosphatase: CD934_12125.
CMP <=> Cytidine. CMP + H2O <=> Cytidine + Orthophosphate (R00511, EC 3.1.3.5). Catalysed by 5'-nucleotidase: CD934_13905; 5'-nucleotidase: CD934_21060.
Cytidine <=> Uridine. Cytidine + H2O <=> Uridine + Ammonia (R01878, EC 3.5.4.5). Catalysed by cytidine deaminase: CD934_12270.
Uracil <=> Cytosine. Cytosine + H2O <=> Uracil + Ammonia (R00974, EC 3.5.4.1). Catalysed by cytosine/creatinine deaminase: CD934_18370.
Uracil <=> Pseudouridine 5'-phosphate. Uracil + D-Ribose 5-phosphate <=> Pseudouridine 5'-phosphate + H2O (R01055, EC 4.2.1.70). Catalysed by pseudouridylate synthase: CD934_25750.
CDP <=> CMP. ATP + CMP <=> ADP + CDP (R00512, EC 2.7.4.25). Catalysed by CMP/dCMP kinase: CD934_26900.
dCTP <=> dUTP. dCTP + H2O <=> dUTP + Ammonia (R02325, EC 3.5.4.13). Catalysed by dCTP deaminase: CD934_16105.
dUDP <=> dUMP. ATP + dUMP <=> ADP + dUDP (R02098, EC 2.7.4.9). Catalysed by dTMP kinase: CD934_16685.
D-Proline <=> 1-Pyrroline-2-carboxylate. D-Proline + Oxygen <=> 1-Pyrroline-2-carboxylate + Hydrogen peroxide (R02894, EC 1.4.3.3). Catalysed by D-amino-acid oxidase: CD934_03375, CD934_22680.
L-Serine <=> Dehydroalanine. L-Serine <=> Dehydroalanine + H2O (R00590, EC 4.3.1.17). Catalysed by L-serine dehydratase: CD934_09730.
L-Serine <=> L-Cysteine. L-Serine + Hydrogen sulfide <=> L-Cysteine + H2O (R00891, EC 4.2.1.22). Catalysed by cystathionine beta-synthase: CD934_19950.
L-Serine <=> 5,10-Methylenetetrahydromethanopterin. L-Serine + 5,6,7,8-Tetrahydromethanopterin <=> 5,10-Methylenetetrahydromethanopterin + Glycine + H2O (R09099, EC 2.1.2.1). Catalysed by glycine hydroxymethyltransferase: CD934_09725, CD934_10280, CD934_12530.
D-Glycerate <=> 2-Hydroxy-3-oxopropanoate. D-Glycerate + NAD+ <=> 2-Hydroxy-3-oxopropanoate + NADH + H+ (R01745, EC 1.1.1.60). Catalysed by 2-hydroxy-3-oxopropionate reductase: CD934_05465.
D-Glycerate <=> 2-Hydroxy-3-oxopropanoate. D-Glycerate + NADP+ <=> 2-Hydroxy-3-oxopropanoate + NADPH + H+ (R01747, EC 1.1.1.60). Catalysed by 2-hydroxy-3-oxopropionate reductase: CD934_05465.
Chitin <=> N-Acetyl-D-glucosamine. Chitin + H2O <=> N-Acetyl-D-glucosamine + Chitin (R01206, EC 3.2.1.14). Catalysed by chitinase: CD934_10220, CD934_28570.
Chitosan <=> D-Glucosaminide. Chitosan + H2O <=> D-Glucosaminide + Chitosan (R02833, EC 3.2.1.132). Catalysed by chitosanase: CD934_25415.
Chitin <=> Chitobiose. Chitin + H2O <=> Chitobiose + Chitin (R02334, EC 3.2.1.14). Catalysed by chitinase: CD934_10220, CD934_28570.
Chitobiose <=> N-Acetyl-D-glucosamine. Chitobiose + H2O <=> 2 N-Acetyl-D-glucosamine (R00022, EC 3.2.1.52). Catalysed by beta-N-acetylhexosaminidase: CD934_06975, CD934_21460; hexosaminidase: CD934_12435, CD934_20660, CD934_21315.
Uroporphyrinogen I <=> Coproporphyrinogen I. Uroporphyrinogen I <=> Coproporphyrinogen I + 4 CO2 (R04972, EC 4.1.1.37). Catalysed by uroporphyrinogen decarboxylase: CD934_06405.
Protoporphyrin <=> Magnesium protoporphyrin. ATP + Protoporphyrin + Magnesium cation + H2O <=> ADP + Orthophosphate + Magnesium protoporphyrin + 2 H+ (R03877, EC 6.6.1.1). Catalysed by magnesium chelatase subunit D: CD934_26415.
Heme <=> Heme O. Heme + H2O + trans,trans-Farnesyl diphosphate <=> Heme O + Diphosphate (R07411, EC 2.5.1.141). Catalysed by heme o synthase: CD934_25970.
Heme <=> Biliverdin. Heme + 6 Reduced ferredoxin + 3 Oxygen + 6 H+ <=> Biliverdin + Fe2+ + CO + 6 Oxidized ferredoxin + 3 H2O (R11579, EC 1.14.15.20). Catalysed by heme oxygenase (biliverdin-producing, ferredoxin): CD934_24240.
Hydroxyproline <=> L-1-Pyrroline-3-hydroxy-5-carboxylate. Hydroxyproline + NAD+ <=> L-1-Pyrroline-3-hydroxy-5-carboxylate + NADH + H+ (R03291, EC 1.5.1.2). Catalysed by pyrroline-5-carboxylate reductase: proC.
Hydroxyproline <=> L-1-Pyrroline-3-hydroxy-5-carboxylate. Hydroxyproline + NADP+ <=> L-1-Pyrroline-3-hydroxy-5-carboxylate + NADPH + H+ (R03293, EC 1.5.1.2). Catalysed by pyrroline-5-carboxylate reductase: proC.
L-Proline <=> D-Proline (R01255, EC 5.1.1.4). Catalysed by proline racemase: CD934_03705.
alpha-D-Ribose 1-phosphate <=> D-Ribose 5-phosphate (R01057, EC 5.4.2.2). Catalysed by phosphoglucomutase: CD934_01490.
UMP <=> UTP. UTP + H2O <=> UMP + Diphosphate (R00662, EC 3.6.1.-). Catalysed by nucleoside triphosphate pyrophosphatase: CD934_12125.
UMP <=> Uridine. UMP + H2O <=> Uridine + Orthophosphate (R00963, EC 3.1.3.5). Catalysed by 5'-nucleotidase: CD934_13905; 5'-nucleotidase: CD934_21060.
UMP <=> Uracil. UMP + Diphosphate <=> Uracil + 5-Phospho-alpha-D-ribose 1-diphosphate (R00966, EC 2.4.2.9). Catalysed by uracil phosphoribosyltransferase: CD934_14485; pyrimidine operon attenuation protein / uracil phosphoribosyltransferase: CD934_28325.
Thiamin diphosphate <=> Thiamin monophosphate. Thiamin diphosphate + H2O <=> Thiamin monophosphate + Orthophosphate (R00615, EC 3.6.1.-). Catalysed by ribosome biogenesis GTPase / thiamine phosphate phosphatase: rsgA.
Thiamin diphosphate <=> Thiamin triphosphate. Thiamin diphosphate + ADP <=> Thiamin triphosphate + AMP (R11319, EC 2.7.4.3). Catalysed by adenylate kinase: CD934_18675.
1-Phosphatidyl-D-myo-inositol <=> Inositol 1-phosphate. 1-Phosphatidyl-D-myo-inositol + H2O <=> Inositol 1-phosphate + 1,2-Diacyl-sn-glycerol (R03332, EC 3.1.4.3). Catalysed by phospholipase C: CD934_03605.
Inositol 1-phosphate <=> myo-Inositol. Inositol 1-phosphate + H2O <=> myo-Inositol + Orthophosphate (R01185, EC 3.1.3.25). Catalysed by myo-inositol-1(or 4)-monophosphatase: CD934_07815.
myo-Inositol <=> 2,4,6/3,5-Pentahydroxycyclohexanone. myo-Inositol + NAD+ <=> 2,4,6/3,5-Pentahydroxycyclohexanone + NADH + H+ (R01183, EC 1.1.1.18). Catalysed by myo-inositol 2-dehydrogenase / D-chiro-inositol 1-dehydrogenase: CD934_00620, CD934_02915, CD934_02930, CD934_05195.
2,4,6/3,5-Pentahydroxycyclohexanone <=> 3D-3,5/4-Trihydroxycyclohexane-1,2-dione. 2,4,6/3,5-Pentahydroxycyclohexanone <=> 3D-3,5/4-Trihydroxycyclohexane-1,2-dione + H2O (R02782, EC 4.2.1.44). Catalysed by inosose dehydratase: CD934_00610, CD934_02935.
3D-3,5/4-Trihydroxycyclohexane-1,2-dione <=> 5-Deoxy-D-glucuronate. 3D-3,5/4-Trihydroxycyclohexane-1,2-dione + H2O <=> 5-Deoxy-D-glucuronate (R08603, EC 3.7.1.22). Catalysed by 3D-(3,5/4)-trihydroxycyclohexane-1,2-dione acylhydrolase (decyclizing): iolD (CD934_00600), iolD (CD934_02970).
5-Deoxy-D-glucuronate <=> 2-Deoxy-5-keto-D-gluconic acid (R08503, EC 5.3.1.30). Catalysed by 5-deoxy-glucuronate isomerase: iolB (CD934_02965).
1-Phosphatidyl-D-myo-inositol <=> Phosphatidyl-myo-inositol monomannoside. GDP-D-mannose + 1-Phosphatidyl-D-myo-inositol <=> GDP + Phosphatidyl-myo-inositol monomannoside (R12038, EC 2.4.1.345). Catalysed by phosphatidyl-myo-inositol alpha-mannosyltransferase: CD934_28145.
Triacylated phosphatidyl-myo-inositol monomannoside <=> Triacylated phosphatidyl-myo-inositol dimannoside. GDP-D-mannose + Triacylated phosphatidyl-myo-inositol monomannoside <=> GDP + Triacylated phosphatidyl-myo-inositol dimannoside (R12041, EC 2.4.1.346). Catalysed by phosphatidyl-myo-inositol dimannoside synthase: CD934_24830.
Triacylated phosphatidyl-myo-inositol dimannoside <=> Triacylated phosphatidyl-myo-inositol trimannoside. GDP-D-mannose + Triacylated phosphatidyl-myo-inositol dimannoside <=> GDP + Triacylated phosphatidyl-myo-inositol trimannoside (R11994, EC 2.4.1.-). Catalysed by alpha-1,6-mannosyltransferase: CD934_28660.
Phosphatidyl-myo-inositol monomannoside <=> Phosphatidyl-myo-inositol dimannoside. GDP-D-mannose + Phosphatidyl-myo-inositol monomannoside <=> GDP + Phosphatidyl-myo-inositol dimannoside (R12040, EC 2.4.1.346). Catalysed by phosphatidyl-myo-inositol dimannoside synthase: CD934_24830.
Menaquinone <=> Menaquinol. Menaquinone + H+ + NADH <=> Menaquinol + NAD+ (R02964, EC 1.6.5.2). Catalysed by NAD(P)H dehydrogenase (quinone): CD934_09110; NAD(P)H dehydrogenase (quinone): CD934_18245.
4-Hydroxybenzoate <=> 4-Hydroxybenzaldehyde. 4-Hydroxybenzaldehyde + NAD+ + H2O <=> 4-Hydroxybenzoate + NADH + H+ (R01293, EC 1.2.1.28). Catalysed by benzaldehyde dehydrogenase (NAD): CD934_31655.
4-Hydroxybenzoate <=> 3,4-Dihydroxybenzoate. 4-Hydroxybenzoate + Oxygen + NADPH + H+ <=> 3,4-Dihydroxybenzoate + NADP+ + H2O (R01298, EC 1.14.13.2). Catalysed by p-hydroxybenzoate 3-monooxygenase: CD934_19910, CD934_29235.
2-Polyprenyl-6-methoxy-1,4-benzoquinone <=> 2-Polyprenyl-3-methyl-6-methoxy-1,4-benzoquinone. 2-Polyprenyl-6-methoxy-1,4-benzoquinone + S-Adenosyl-L-methionine <=> 2-Polyprenyl-3-methyl-6-methoxy-1,4-benzoquinone + S-Adenosyl-L-homocysteine (R08774). Catalysed by demethylmenaquinone methyltransferase / 2-methoxy-6-polyprenyl-1,4-benzoquinol methylase: CD934_18015.
Links Ubiquinol and Ubiquinone. 2 Ubiquinol + Oxygen + 4 H+ <=> 2 Ubiquinone + 2 H2O + 4 H+ (R11325, EC 7.1.1.7). Catalysed by cytochrome bd ubiquinol oxidase subunit I: CD934_14850; cytochrome bd ubiquinol oxidase subunit II: cydB (CD934_14845).
L-Homocysteine <=> L-Methionine. S-Methyl-L-methionine + L-Homocysteine <=> 2 L-Methionine (R11063, EC 2.1.1.10). Catalysed by homocysteine S-methyltransferase: CD934_05795.
meso-2,6-Diaminoheptanedioate <=> UDP-N-acetylmuramoyl-L-alanyl-gamma-D-glutamyl-meso-2,6-diaminopimelate. ATP + UDP-N-acetylmuramoyl-L-alanyl-D-glutamate + meso-2,6-Diaminoheptanedioate <=> ADP + Orthophosphate + UDP-N-acetylmuramoyl-L-alanyl-gamma-D-glutamyl-meso-2,6-diaminopimelate (R02788, EC 6.3.2.13). Catalysed by UDP-N-acetylmuramoyl-L-alanyl-D-glutamate--2,6-diaminopimelate ligase: CD934_25070.
UDP-N-acetylmuramoyl-L-alanyl-gamma-D-glutamyl-meso-2,6-diaminopimelate <=> UDP-N-acetylmuramoyl-L-alanyl-D-glutamyl-6-carboxy-L-lysyl-D-alanyl-D-alanine. ATP + UDP-N-acetylmuramoyl-L-alanyl-gamma-D-glutamyl-meso-2,6-diaminopimelate + D-Alanyl-D-alanine <=> ADP + Orthophosphate + UDP-N-acetylmuramoyl-L-alanyl-D-glutamyl-6-carboxy-L-lysyl-D-alanyl-D-alanine (R04617, EC 6.3.2.10). Catalysed by UDP-N-acetylmuramoyl-tripeptide--D-alanyl-D-alanine ligase: CD934_25075.
UDP-N-acetylmuramoyl-L-alanyl-D-glutamyl-6-carboxy-L-lysyl-D-alanyl-D-alanine <=> Undecaprenyl-diphospho-N-acetylmuramoyl-L-alanyl-D-glutamyl-meso-2,6-diaminopimeloyl-D-alanyl-D-alanine. UDP-N-acetylmuramoyl-L-alanyl-D-glutamyl-6-carboxy-L-lysyl-D-alanyl-D-alanine + di-trans,poly-cis-Undecaprenyl phosphate <=> UMP + Undecaprenyl-diphospho-N-acetylmuramoyl-L-alanyl-D-glutamyl-meso-2,6-diaminopimeloyl-D-alanyl-D-alanine (R05630, EC 2.7.8.13). Catalysed by phospho-N-acetylmuramoyl-pentapeptide-transferase: CD934_25080.
Undecaprenyl-diphospho-N-acetylmuramoyl-L-alanyl-D-glutamyl-meso-2,6-diaminopimeloyl-D-alanyl-D-alanine <=> Undecaprenyl-diphospho-N-acetylmuramoyl-(N-acetylglucosamine)-L-alanyl-D-glutamyl-meso-2,6-diaminopimeloyl-D-alanyl-D-alanine. Undecaprenyl-diphospho-N-acetylmuramoyl-L-alanyl-D-glutamyl-meso-2,6-diaminopimeloyl-D-alanyl-D-alanine + UDP-N-acetyl-alpha-D-glucosamine <=> Undecaprenyl-diphospho-N-acetylmuramoyl-(N-acetylglucosamine)-L-alanyl-D-glutamyl-meso-2,6-diaminopimeloyl-D-alanyl-D-alanine + UDP (R05032, EC 2.4.1.227). Catalysed by UDP-N-acetylglucosamine--N-acetylmuramyl-(pentapeptide) pyrophosphoryl-undecaprenol N-acetylglucosamine transferase: murG (CD934_25095).
Sucrose <=> D-Glucose + D-Fructose. Sucrose + H2O <=> D-Fructose + D-Glucose (R00801, EC 3.2.1.20, 3.2.1.26). Catalysed by alpha-glucosidase: CD934_03675, CD934_05025, CD934_07470, CD934_15640, CD934_24420, CD934_25925, CD934_28770; beta-fructofuranosidase: CD934_04715.
D-Glucose + ADP-glucose <=> alpha,alpha-Trehalose. ADP-glucose + D-Glucose <=> alpha,alpha-Trehalose + ADP (R08946, EC 2.4.1.245). Catalysed by trehalose synthase: CD934_05035.
UDP-glucose <=> alpha,alpha'-Trehalose 6-phosphate. UDP-glucose + alpha-D-Glucose 6-phosphate <=> UDP + alpha,alpha'-Trehalose 6-phosphate (R02737, EC 2.4.1.15). Catalysed by trehalose 6-phosphate synthase: CD934_13340.
alpha,alpha'-Trehalose 6-phosphate <=> alpha,alpha-Trehalose. alpha,alpha'-Trehalose 6-phosphate + H2O <=> alpha,alpha-Trehalose + Orthophosphate (R02778, EC 3.1.3.12). Catalysed by trehalose 6-phosphate phosphatase: otsB (CD934_13345).
Cellulose <=> Cellobiose. Cellulose + H2O <=> Cellulose + Cellobiose (R02886, EC 3.2.1.91). Catalysed by cellulose 1,4-beta-cellobiosidase: CD934_04275.
Cellobiose <=> D-Glucose. Cellobiose + H2O <=> 2 D-Glucose (R00306, EC 3.2.1.21). Catalysed by beta-glucosidase: CD934_04060, CD934_08660; beta-glucosidase: CD934_00890, CD934_04020, CD934_21255, CD934_22655, CD934_32750.
Cellulose <=> Cellodextrin. Cellulose + H2O <=> Cellulose + Cellodextrin (R11307, EC 3.2.1.4). Catalysed by endoglucanase: CD934_04950, CD934_21070, CD934_28465, CD934_31065, CD934_32000, CD934_32715.
Cellodextrin <=> Cellobiose. Cellodextrin + (n-2) H2O <=> (n-2) D-Glucose + Cellobiose (R02887, EC 3.2.1.21). Catalysed by beta-glucosidase: CD934_04060, CD934_08660; beta-glucosidase: CD934_00890, CD934_04020, CD934_21255, CD934_22655, CD934_32750.
Cellodextrin <=> Cellobiose (R11308, EC 3.2.1.4, 3.2.1.91). Catalysed by endoglucanase: CD934_04950, CD934_21070, CD934_28465, CD934_31065, CD934_32000, CD934_32715; cellulose 1,4-beta-cellobiosidase: CD934_04275.
